dTDP-D-ravidosamine and dTDP-4-acetyl-D-ravidosamine biosynthesis in an organism or community that the file does not name
Subsystem of gapseq_com (YunliEricHsieh/IMIC), a genome-scale metabolic model of an organism or community that the file does not name. It holds 3 reactions and 3 genes.
The model file names no subsystems; reactions are grouped by the subsystem or pathway that their identifiers have in BiGG, VMH, KEGG or MetaCyc, so a group may be only a fragment of its pathway.

1. dTTP:alpha-D-glucose-1-phosphate thymidylyltransferase (MNXR133779_c8)
   Glucose-1-phosphate-c0 + TTP-c0 → PPi-c0 + dTDPglucose-c0  (c 8)
   Genes: HLX50_21060

2. dTDPglucose 4,6-hydro-lyase (MNXR133780_c8)
   dTDPglucose-c0 → dTDP-4-oxo-6-deoxy-D-glucose-c0 + H2O-c0  (c 8)
   Genes: HLX50_10720

3. dTTP:alpha-D-glucose-1-phosphate thymidylyltransferase (MNXR133779_c8_r)
   PPi-c0 + dTDPglucose-c0 → Glucose-1-phosphate-c0 + TTP-c0  (c 8)
   Genes: HLX50_20970

Genes: HLX50_21060, HLX50_10720, HLX50_20970